One subsystem of NT5008 (franciscozorrilla/melanie_screen_GEMs), a genome-scale metabolic model of an organism or community that the file does not name: 10 reactions and 13 genes.
The model file names no subsystems; reactions are grouped by the subsystem or pathway that their identifiers have in BiGG, VMH, KEGG or MetaCyc, so a group may be only a fragment of its pathway.

reaction | equation | compartment | EC | gene rule | PMID
Phosphoribosylpyrophosphate synthetase | ATP + Alpha-D-Ribose 5-phosphate ⇌ AMP + H+ + 5-Phospho-alpha-D-ribose 1-diphosphate | cytosol | 2.7.6.1 | NZ_AAXG02000004_1_11 | -
ATP phosphoribosyltransferase | ATP + 5-Phospho-alpha-D-ribose 1-diphosphate → Diphosphate + 1-(5-Phosphoribosyl)-ATP | cytosol | 2.4.2.17 | NZ_AAXG02000042_1_50 | -
Phosphoribosyl-ATP pyrophosphatase | H2O + 1-(5-Phosphoribosyl)-ATP → H+ + Diphosphate + 1-(5-Phosphoribosyl)-AMP | cytosol | 3.6.1.31 | NZ_AAXG02000042_1_43 or NZ_AAXG02000042_1_44 | -
Phosphoribosyl-AMP cyclohydrolase | H2O + 1-(5-Phosphoribosyl)-AMP → 1-(5-Phosphoribosyl)-5-[(5-phosphoribosylamino)methylideneamino]imidazole-4-carboxamide | cytosol | 3.5.4.19 | NZ_AAXG02000042_1_44 | -
1-(5-phosphoribosyl)-5-[(5-phosphoribosylamino)methylideneamino)imidazole-4-carboxamide isomerase | 1-(5-Phosphoribosyl)-5-[(5-phosphoribosylamino)methylideneamino]imidazole-4-carboxamide ⇌ 5-[(5-phospho-1-deoxyribulos-1-ylamino)methylideneamino]-1-(5-phosphoribosyl)imidazole-4-carboxamide | cytosol | 5.3.1.16 | NZ_AAXG02000042_1_46 | -
Imidazole-glycerol-3-phosphate synthase | L-Glutamine + 5-[(5-phospho-1-deoxyribulos-1-ylamino)methylideneamino]-1-(5-phosphoribosyl)imidazole-4-carboxamide → 5-Amino-1-(5-Phospho-D-ribosyl)imidazole-4-carboxamide + D-erythro-1-(Imidazol-4-yl)glycerol 3-phosphate + L-Glutamate + H+ | cytosol | 4.1.3.- | NZ_AAXG02000042_1_45 or (NZ_AAXG02000042_1_45 and NZ_AAXG02000042_1_47) | -
Imidazoleglycerol-phosphate dehydratase | D-erythro-1-(Imidazol-4-yl)glycerol 3-phosphate → H2O + 3-(Imidazol-4-yl)-2-oxopropyl phosphate | cytosol | 4.2.1.19 | NZ_AAXG02000042_1_48 | -
Histidinol-phosphate transaminase | L-Glutamate + 3-(Imidazol-4-yl)-2-oxopropyl phosphate → 2-Oxoglutarate + L-Histidinol phosphate | cytosol | 2.6.1.9 | NZ_AAXG02000014_1_47 | -
Histidinol-phosphatase | H2O + L-Histidinol phosphate → L-Histidinol + Phosphate | cytosol | 3.1.3.15 | NZ_AAXG02000006_1_43 or NZ_AAXG02000007_1_171 or NZ_AAXG02000019_1_42 or NZ_AAXG02000042_1_48 | -
Histidinol dehydrogenase | H2O + L-Histidinol + 2 Nicotinamide adenine dinucleotide → 3 H+ + L-Histidine + 2 Nicotinamide adenine dinucleotide - reduced | cytosol | 1.1.1.23 | NZ_AAXG02000042_1_49 | -

Genes: NZ_AAXG02000042_1_50, NZ_AAXG02000042_1_49, NZ_AAXG02000006_1_43, NZ_AAXG02000007_1_171, NZ_AAXG02000019_1_42, NZ_AAXG02000042_1_48, NZ_AAXG02000014_1_47, NZ_AAXG02000042_1_45, NZ_AAXG02000042_1_47, NZ_AAXG02000042_1_44, NZ_AAXG02000042_1_43, NZ_AAXG02000042_1_46, NZ_AAXG02000004_1_11

Subsystem: Histidine metabolism